Pathway: Biosynthesis of secondary metabolites - Moraxella cuniculi (part 1 of 2)
KEGG pathway mcun01110
Organism: Moraxella cuniculi (Prokaryotes > Bacteria > other Gammaproteobacteria > Moraxella)
Genes are placed on KEGG's reference pathway by orthology. The organism may not use every step.
Class: Pathway map

## Valine/isoleucine biosynthesis, pyruvate => valine / 2-oxobutanoate => isoleucine (module M00019, complete in this genome)
Step 1: Pyruvate <=> (S)-2-Acetolactate. (S)-2-Acetolactate + CO2 <=> 2 Pyruvate (R00226, EC 2.2.1.6). Catalysed by acetolactate synthase I/II/III large subunit: ilvI (NCTC10297_00119); acetolactate synthase I/III small subunit: ilvH (NCTC10297_00118).
Step 2: (S)-2-Acetolactate <=> 3-Hydroxy-3-methyl-2-oxobutanoic acid (R05071, EC 1.1.1.86). Catalysed by ketol-acid reductoisomerase: ilvC (NCTC10297_00116).
Step 3: 3-Hydroxy-3-methyl-2-oxobutanoic acid <=> (R)-2,3-Dihydroxy-3-methylbutanoate. (R)-2,3-Dihydroxy-3-methylbutanoate + NADP+ <=> 3-Hydroxy-3-methyl-2-oxobutanoic acid + NADPH + H+ (R04440, EC 1.1.1.86). Catalysed by ketol-acid reductoisomerase: ilvC.
- Alternative to steps 2-3: (S)-2-Acetolactate => (R)-2,3-Dihydroxy-3-methylbutanoate. (R)-2,3-Dihydroxy-3-methylbutanoate + NADP+ <=> (S)-2-Acetolactate + NADPH + H+ (R04439, EC 1.1.1.86). Catalysed by ketol-acid reductoisomerase: ilvC.
Step 4: (R)-2,3-Dihydroxy-3-methylbutanoate <=> 3-Methyl-2-oxobutanoic acid. (R)-2,3-Dihydroxy-3-methylbutanoate <=> 3-Methyl-2-oxobutanoic acid + H2O (R04441, EC 4.2.1.9). Catalysed by dihydroxy-acid dehydratase: ilvD (NCTC10297_02021).
Step 5: 3-Methyl-2-oxobutanoic acid <=> L-Valine. L-Valine + 2-Oxoglutarate <=> 3-Methyl-2-oxobutanoic acid + L-Glutamate (R01214, EC 2.6.1.42). Catalysed by branched-chain amino acid aminotransferase: ilvE (NCTC10297_01186).
Step 6: New starting compound: 2-Oxobutanoate <=> (S)-2-Aceto-2-hydroxybutanoate. Pyruvate + 2-Oxobutanoate <=> (S)-2-Aceto-2-hydroxybutanoate + CO2 (R08648, EC 2.2.1.6). Catalysed by acetolactate synthase I/II/III large subunit: ilvI; acetolactate synthase I/III small subunit: ilvH.
Step 7: (S)-2-Aceto-2-hydroxybutanoate <=> (R)-3-Hydroxy-3-methyl-2-oxopentanoate (R05069, EC 1.1.1.86). Catalysed by ketol-acid reductoisomerase: ilvC.
Step 8: (R)-3-Hydroxy-3-methyl-2-oxopentanoate <=> (R)-2,3-Dihydroxy-3-methylpentanoate. (R)-2,3-Dihydroxy-3-methylpentanoate + NADP+ <=> (R)-3-Hydroxy-3-methyl-2-oxopentanoate + NADPH + H+ (R05068, EC 1.1.1.86). Catalysed by ketol-acid reductoisomerase: ilvC.
Step 9: (R)-2,3-Dihydroxy-3-methylpentanoate <=> (S)-3-Methyl-2-oxopentanoic acid. (R)-2,3-Dihydroxy-3-methylpentanoate <=> (S)-3-Methyl-2-oxopentanoic acid + H2O (R05070, EC 4.2.1.9). Catalysed by dihydroxy-acid dehydratase: ilvD.
Step 10: (S)-3-Methyl-2-oxopentanoic acid <=> L-Isoleucine. L-Isoleucine + 2-Oxoglutarate <=> (S)-3-Methyl-2-oxopentanoic acid + L-Glutamate (R02199, EC 2.6.1.42). Catalysed by branched-chain amino acid aminotransferase: ilvE.

## Histidine biosynthesis, PRPP => histidine (module M00026, complete in this genome)
Step 1: 5-Phospho-alpha-D-ribose 1-diphosphate <=> 1-(5-Phospho-D-ribosyl)-ATP. 1-(5-Phospho-D-ribosyl)-ATP + Diphosphate <=> ATP + 5-Phospho-alpha-D-ribose 1-diphosphate (R01071, EC 2.4.2.17). Catalysed by ATP phosphoribosyltransferase: hisG (NCTC10297_00542).
Step 2: 1-(5-Phospho-D-ribosyl)-ATP <=> Phosphoribosyl-AMP. 1-(5-Phospho-D-ribosyl)-ATP + H2O <=> Phosphoribosyl-AMP + Diphosphate (R04035, EC 3.6.1.31). Catalysed by phosphoribosyl-AMP cyclohydrolase / phosphoribosyl-ATP pyrophosphohydrolase: hisE (NCTC10297_00529).
Step 3: Phosphoribosyl-AMP <=> 5-(5-Phospho-D-ribosylaminoformimino)-1-(5-phosphoribosyl)-imidazole-4-carboxamide. Phosphoribosyl-AMP + H2O <=> 5-(5-Phospho-D-ribosylaminoformimino)-1-(5-phosphoribosyl)-imidazole-4-carboxamide (R04037, EC 3.5.4.19). Catalysed by phosphoribosyl-AMP cyclohydrolase / phosphoribosyl-ATP pyrophosphohydrolase: hisE.
Step 4: 5-(5-Phospho-D-ribosylaminoformimino)-1-(5-phosphoribosyl)-imidazole-4-carboxamide <=> N-(5'-Phospho-D-1'-ribulosylformimino)-5-amino-1-(5''-phospho-D-ribosyl)-4-imidazolecarboxamide (R04640, EC 5.3.1.16). Catalysed by phosphoribosylformimino-5-aminoimidazole carboxamide ribotide isomerase: hisA (NCTC10297_00532).
Step 5: N-(5'-Phospho-D-1'-ribulosylformimino)-5-amino-1-(5''-phospho-D-ribosyl)-4-imidazolecarboxamide <=> D-erythro-1-(Imidazol-4-yl)glycerol 3-phosphate. N-(5'-Phospho-D-1'-ribulosylformimino)-5-amino-1-(5''-phospho-D-ribosyl)-4-imidazolecarboxamide + L-Glutamine <=> D-erythro-1-(Imidazol-4-yl)glycerol 3-phosphate + 1-(5'-Phosphoribosyl)-5-amino-4-imidazolecarboxamide + L-Glutamate (R04558, EC 4.3.2.10). Catalysed by imidazole glycerol-phosphate synthase subunit HisF: hisF (NCTC10297_00531); imidazole glycerol-phosphate synthase subunit HisH: hisH (NCTC10297_00534).
Step 6: D-erythro-1-(Imidazol-4-yl)glycerol 3-phosphate <=> 3-(Imidazol-4-yl)-2-oxopropyl phosphate. D-erythro-1-(Imidazol-4-yl)glycerol 3-phosphate <=> 3-(Imidazol-4-yl)-2-oxopropyl phosphate + H2O (R03457, EC 4.2.1.19). Catalysed by imidazoleglycerol-phosphate dehydratase / histidinol-phosphatase: hisB (NCTC10297_00537).
Step 7: 3-(Imidazol-4-yl)-2-oxopropyl phosphate <=> L-Histidinol phosphate. L-Histidinol phosphate + 2-Oxoglutarate <=> 3-(Imidazol-4-yl)-2-oxopropyl phosphate + L-Glutamate (R03243, EC 2.6.1.9). Catalysed by histidinol-phosphate aminotransferase: hisC (NCTC10297_00539).
Step 8: L-Histidinol phosphate <=> L-Histidinol. L-Histidinol phosphate + H2O <=> L-Histidinol + Orthophosphate (R03013, EC 3.1.3.15). Catalysed by imidazoleglycerol-phosphate dehydratase / histidinol-phosphatase: hisB.
Step 9: L-Histidinol <=> L-Histidinal. L-Histidinol + NAD+ <=> L-Histidinal + NADH + H+ (R03012, EC 1.1.1.23). Catalysed by histidinol dehydrogenase: hisD (NCTC10297_00541).
Step 10: L-Histidinal <=> L-Histidine. L-Histidinal + H2O + NAD+ <=> L-Histidine + NADH + H+ (R01163, EC 1.1.1.23). Catalysed by histidinol dehydrogenase: hisD.

## Heme biosynthesis, plants and bacteria, glutamate => heme (module M00121, complete in this genome)
Step 1: L-Glutamate <=> L-Glutamyl-tRNA(Glu). tRNA(Glu) + L-Glutamate + ATP <=> L-Glutamyl-tRNA(Glu) + Diphosphate + AMP (R05578, EC 6.1.1.17). Catalysed by glutamyl-tRNA synthetase: gltX (NCTC10297_00633).
Step 2: L-Glutamyl-tRNA(Glu) <=> (S)-4-Amino-5-oxopentanoate. L-Glutamyl-tRNA(Glu) + NADPH + H+ <=> (S)-4-Amino-5-oxopentanoate + tRNA(Glu) + NADP+ (R04109, EC 1.2.1.70). Catalysed by glutamyl-tRNA reductase: hemA (NCTC10297_00306).
Step 3: (S)-4-Amino-5-oxopentanoate <=> 5-Aminolevulinate. 5-Aminolevulinate <=> (S)-4-Amino-5-oxopentanoate (R02272, EC 5.4.3.8). Catalysed by glutamate-1-semialdehyde 2,1-aminomutase: hemL (NCTC10297_00772).
Step 4: 5-Aminolevulinate <=> Porphobilinogen. 2 5-Aminolevulinate <=> Porphobilinogen + 2 H2O (R00036, EC 4.2.1.24). Catalysed by porphobilinogen synthase: hemB (NCTC10297_02004).
Step 5: Porphobilinogen <=> Hydroxymethylbilane. 4 Porphobilinogen + H2O <=> Hydroxymethylbilane + 4 Ammonia (R00084, EC 2.5.1.61). Catalysed by hydroxymethylbilane synthase: hemC (NCTC10297_00487).
Step 6: Hydroxymethylbilane <=> Uroporphyrinogen III. Hydroxymethylbilane <=> Uroporphyrinogen III + H2O (R03165, EC 4.2.1.75). Catalysed by uroporphyrinogen-III synthase: NCTC10297_00486.
Step 7: Uroporphyrinogen III <=> Coproporphyrinogen III. Uroporphyrinogen III <=> Coproporphyrinogen III + 4 CO2 (R03197, EC 4.1.1.37). Catalysed by uroporphyrinogen decarboxylase: hemE (NCTC10297_01637).
Step 8: Coproporphyrinogen III <=> Protoporphyrinogen IX. Coproporphyrinogen III + Oxygen <=> Protoporphyrinogen IX + 2 CO2 + 2 H2O (R03220, EC 1.3.3.3). Catalysed by coproporphyrinogen III oxidase: hemF (NCTC10297_00753). Alternatively: Coproporphyrinogen III + 2 S-Adenosyl-L-methionine <=> Protoporphyrinogen IX + 2 CO2 + 2 L-Methionine + 2 5'-Deoxyadenosine (R06895, EC 1.3.98.3). Catalysed by oxygen-independent coproporphyrinogen III oxidase: hemN_2 (NCTC10297_00199).
Step 9: Protoporphyrinogen IX => Protoporphyrin. Protoporphyrinogen IX + 3 Acceptor <=> Protoporphyrin + 3 Reduced acceptor (R12605, EC 1.3.99.-). Catalysed by protoporphyrinogen IX oxidase: NCTC10297_00929.
Step 10: Protoporphyrin <=> Heme. Protoporphyrin + Fe2+ <=> Heme + 2 H+ (R00310, EC 4.98.1.1). Catalysed by protoporphyrin/coproporphyrin ferrochelatase: hemH (NCTC10297_00017).

## Siroheme biosynthesis, glutamyl-tRNA => siroheme (module M00846, complete in this genome)
Step 1: L-Glutamyl-tRNA(Glu) <=> (S)-4-Amino-5-oxopentanoate. Reaction R04109 (hemA), as in step 2 of module M00121.
Step 2: (S)-4-Amino-5-oxopentanoate <=> 5-Aminolevulinate. Reaction R02272 (hemL), as in step 3 of module M00121.
Step 3: 5-Aminolevulinate <=> Porphobilinogen. Reaction R00036 (hemB), as in step 4 of module M00121.
Step 4: Porphobilinogen <=> Hydroxymethylbilane. Reaction R00084 (hemC), as in step 5 of module M00121.
Step 5: Hydroxymethylbilane <=> Uroporphyrinogen III. Reaction R03165 (NCTC10297_00486), as in step 6 of module M00121.
Step 6: Uroporphyrinogen III <=> Precorrin 2. 2 S-Adenosyl-L-methionine + Uroporphyrinogen III <=> 2 S-Adenosyl-L-homocysteine + Precorrin 2 (R03194, EC 2.1.1.107). Catalysed by uroporphyrin-III C-methyltransferase / precorrin-2 dehydrogenase / sirohydrochlorin ferrochelatase: cysG (NCTC10297_01190).
Step 7: Precorrin 2 <=> Sirohydrochlorin. Precorrin 2 + NAD+ <=> Sirohydrochlorin + NADH + H+ (R03947, EC 1.3.1.76). Catalysed by uroporphyrin-III C-methyltransferase / precorrin-2 dehydrogenase / sirohydrochlorin ferrochelatase: cysG.
Step 8: Sirohydrochlorin <=> Siroheme. Siroheme + 2 H+ <=> Fe2+ + Sirohydrochlorin (R02864, EC 4.99.1.4). Catalysed by uroporphyrin-III C-methyltransferase / precorrin-2 dehydrogenase / sirohydrochlorin ferrochelatase: cysG.

## Shikimate pathway, phosphoenolpyruvate + erythrose-4P => chorismate (module M00022, complete in this genome)
Step 1: Phosphoenolpyruvate + D-Erythrose 4-phosphate <=> 2-Dehydro-3-deoxy-D-arabino-heptonate 7-phosphate. Phosphoenolpyruvate + D-Erythrose 4-phosphate + H2O <=> 2-Dehydro-3-deoxy-D-arabino-heptonate 7-phosphate + Orthophosphate (R01826, EC 2.5.1.54). Catalysed by 3-deoxy-7-phosphoheptulonate synthase: aroF (NCTC10297_01598).
Step 2: 2-Dehydro-3-deoxy-D-arabino-heptonate 7-phosphate <=> 3-Dehydroquinate. 2-Dehydro-3-deoxy-D-arabino-heptonate 7-phosphate <=> 3-Dehydroquinate + Orthophosphate (R03083, EC 4.2.3.4). Catalysed by 3-dehydroquinate synthase: aroB (NCTC10297_00729).
Step 3: 3-Dehydroquinate <=> 3-Dehydroshikimate. 3-Dehydroquinate <=> 3-Dehydroshikimate + H2O (R03084, EC 4.2.1.10). Catalysed by 3-dehydroquinate dehydratase II: aroQ (NCTC10297_01167).
Step 4: 3-Dehydroshikimate <=> Shikimate. Shikimate + NADP+ <=> 3-Dehydroshikimate + NADPH + H+ (R02413, EC 1.1.1.25). Catalysed by shikimate dehydrogenase: aroE (NCTC10297_00791).
Step 5: Shikimate <=> Shikimate 3-phosphate. ATP + Shikimate <=> ADP + Shikimate 3-phosphate (R02412, EC 2.7.1.71). Catalysed by shikimate kinase: aroK (NCTC10297_00728).
Step 6: Shikimate 3-phosphate <=> 5-O-(1-Carboxyvinyl)-3-phosphoshikimate. Phosphoenolpyruvate + Shikimate 3-phosphate <=> Orthophosphate + 5-O-(1-Carboxyvinyl)-3-phosphoshikimate (R03460, EC 2.5.1.19). Catalysed by cyclohexadieny/prephenate dehydrogenase / 3-phosphoshikimate 1-carboxyvinyltransferase: aroA (NCTC10297_01609).
Step 7: 5-O-(1-Carboxyvinyl)-3-phosphoshikimate <=> Chorismate. 5-O-(1-Carboxyvinyl)-3-phosphoshikimate <=> Chorismate + Orthophosphate (R01714, EC 4.2.3.5). Catalysed by chorismate synthase: aroC (NCTC10297_01592).

## Tryptophan biosynthesis, chorismate => tryptophan (module M00023, complete in this genome)
Step 1: Chorismate <=> Anthranilate. Chorismate + Ammonia <=> Anthranilate + Pyruvate + H2O (R00985, EC 4.1.3.27). Catalysed by anthranilate synthase component I: trpE (NCTC10297_00804); anthranilate synthase component II: trpG (NCTC10297_01369). Alternatively: Chorismate + L-Glutamine <=> Anthranilate + Pyruvate + L-Glutamate (R00986, EC 4.1.3.27). Catalysed by anthranilate synthase component I: trpE; anthranilate synthase component II: trpG.
Step 2: Anthranilate <=> N-(5-Phospho-D-ribosyl)anthranilate. N-(5-Phospho-D-ribosyl)anthranilate + Diphosphate <=> Anthranilate + 5-Phospho-alpha-D-ribose 1-diphosphate (R01073, EC 2.4.2.18). Catalysed by anthranilate phosphoribosyltransferase: trpD (NCTC10297_01368).
Step 3: N-(5-Phospho-D-ribosyl)anthranilate <=> 1-(2-Carboxyphenylamino)-1-deoxy-D-ribulose 5-phosphate (R03509, EC 5.3.1.24). Catalysed by phosphoribosylanthranilate isomerase: trpF (NCTC10297_00740).
Step 4: 1-(2-Carboxyphenylamino)-1-deoxy-D-ribulose 5-phosphate <=> Indoleglycerol phosphate. 1-(2-Carboxyphenylamino)-1-deoxy-D-ribulose 5-phosphate <=> Indoleglycerol phosphate + CO2 + H2O (R03508, EC 4.1.1.48). Catalysed by indole-3-glycerol phosphate synthase: trpC (NCTC10297_01367).
Step 5: Indoleglycerol phosphate <=> L-Tryptophan. L-Serine + Indoleglycerol phosphate <=> L-Tryptophan + D-Glyceraldehyde 3-phosphate + H2O (R02722, EC 4.2.1.20). Catalysed by tryptophan synthase alpha chain: trpA (NCTC10297_00746); tryptophan synthase beta chain: trpB (NCTC10297_00745).

## Glyoxylate cycle (module M00012, complete in this genome)
Step 1: Acetyl-CoA + Oxaloacetate <=> Citrate. Citrate + CoA <=> Acetyl-CoA + H2O + Oxaloacetate (R00351, EC 2.3.3.1, 2.3.3.5). Catalysed by citrate synthase: gltA (NCTC10297_00470); 2-methylcitrate synthase: prpC (NCTC10297_00852).
Step 2: Citrate <=> cis-Aconitate. Citrate <=> cis-Aconitate + H2O (R01325, EC 4.2.1.3). Catalysed by aconitate hydratase 2 / 2-methylisocitrate dehydratase: acnB (NCTC10297_00035).
Step 3: cis-Aconitate <=> Isocitrate. Isocitrate <=> cis-Aconitate + H2O (R01900, EC 4.2.1.3). Catalysed by aconitate hydratase 2 / 2-methylisocitrate dehydratase: acnB.
Step 4: Isocitrate <=> Glyoxylate. Isocitrate <=> Succinate + Glyoxylate (R00479, EC 4.1.3.1). Catalysed by isocitrate/methylisocitrate lyase: NCTC10297_00215.
Step 5: Acetyl-CoA + Glyoxylate <=> (S)-Malate. (S)-Malate + CoA <=> Acetyl-CoA + H2O + Glyoxylate (R00472, EC 2.3.3.9). Catalysed by malate synthase: glcB (NCTC10297_00214).
Step 6: (S)-Malate <=> Oxaloacetate. (S)-Malate + NAD+ <=> Oxaloacetate + NADH + H+ (R00342, EC 1.1.1.37). Catalysed by malate dehydrogenase: mdh (NCTC10297_00713).

## Threonine biosynthesis, aspartate => homoserine => threonine (module M00018, complete in this genome)
Step 1: L-Aspartate <=> 4-Phospho-L-aspartate. ATP + L-Aspartate <=> ADP + 4-Phospho-L-aspartate (R00480, EC 2.7.2.4). Catalysed by aspartate kinase: lysC (NCTC10297_01123).
Step 2: 4-Phospho-L-aspartate <=> L-Aspartate 4-semialdehyde. L-Aspartate 4-semialdehyde + Orthophosphate + NADP+ <=> 4-Phospho-L-aspartate + NADPH + H+ (R02291, EC 1.2.1.11). Catalysed by aspartate-semialdehyde dehydrogenase: asd (NCTC10297_01658).
Step 3: L-Aspartate 4-semialdehyde <=> L-Homoserine. L-Homoserine + NAD+ <=> L-Aspartate 4-semialdehyde + NADH + H+ (R01773, EC 1.1.1.3). Catalysed by homoserine dehydrogenase: hom (NCTC10297_01882). Alternatively: L-Homoserine + NADP+ <=> L-Aspartate 4-semialdehyde + NADPH + H+ (R01775, EC 1.1.1.3). Catalysed by homoserine dehydrogenase: hom.
Step 4: L-Homoserine <=> O-Phospho-L-homoserine. ATP + L-Homoserine <=> ADP + O-Phospho-L-homoserine (R01771, EC 2.7.1.39). Catalysed by homoserine kinase type II: thrB (NCTC10297_00351).
Step 5: O-Phospho-L-homoserine <=> L-Threonine. O-Phospho-L-homoserine + H2O <=> L-Threonine + Orthophosphate (R01466, EC 4.2.3.1). Catalysed by threonine synthase: thrC (NCTC10297_00515).

## Leucine biosynthesis, 2-oxoisovalerate => 2-oxoisocaproate (module M00432, complete in this genome)
Step 1: 3-Methyl-2-oxobutanoic acid + Acetyl-CoA <=> alpha-Isopropylmalate. alpha-Isopropylmalate + CoA <=> Acetyl-CoA + 3-Methyl-2-oxobutanoic acid + H2O (R01213, EC 2.3.3.13). Catalysed by 2-isopropylmalate synthase: leuA (NCTC10297_01471).
Step 2: alpha-Isopropylmalate <=> (2R,3S)-3-Isopropylmalate. alpha-Isopropylmalate <=> 2-Isopropylmaleate + H2O (R03968, EC 4.2.1.33). Catalysed by 3-isopropylmalate/(R)-2-methylmalate dehydratase large subunit: leuC (NCTC10297_01519); 3-isopropylmalate/(R)-2-methylmalate dehydratase small subunit: leuD (NCTC10297_01513). Then: (2R,3S)-3-Isopropylmalate <=> 2-Isopropylmaleate + H2O (R04001, EC 4.2.1.33). Catalysed by 3-isopropylmalate/(R)-2-methylmalate dehydratase large subunit: leuC; 3-isopropylmalate/(R)-2-methylmalate dehydratase small subunit: leuD.
Step 3: (2R,3S)-3-Isopropylmalate => 4-Methyl-2-oxopentanoate. (2R,3S)-3-Isopropylmalate + NAD+ <=> (2S)-2-Isopropyl-3-oxosuccinate + NADH + H+ (R04426, EC 1.1.1.85). Catalysed by 3-isopropylmalate dehydrogenase: leuB (NCTC10297_01512). Then: 4-Methyl-2-oxopentanoate + CO2 <=> (2S)-2-Isopropyl-3-oxosuccinate (R01652). Non-enzymatic.

## dTDP-L-Rha biosynthesis, Glc-1P => dTDP-L-Rha (module M00793, complete in this genome)
Step 1: D-Glucose 1-phosphate <=> dTDP-glucose. dTTP + D-Glucose 1-phosphate <=> Diphosphate + dTDP-glucose (R02328, EC 2.7.7.24). Catalysed by glucose-1-phosphate thymidylyltransferase: rmlA1 (NCTC10297_01235).
Step 2: dTDP-glucose <=> dTDP-4-oxo-6-deoxy-D-glucose. dTDP-glucose <=> dTDP-4-oxo-6-deoxy-D-glucose + H2O (R06513, EC 4.2.1.46). Catalysed by dTDP-glucose 4,6-dehydratase: rffG (NCTC10297_01237).
Step 3: dTDP-4-oxo-6-deoxy-D-glucose <=> dTDP-4-dehydro-beta-L-rhamnose (R06514, EC 5.1.3.13). Catalysed by dTDP-4-dehydrorhamnose 3,5-epimerase: rfbC (NCTC10297_01234).
Step 4: dTDP-4-dehydro-beta-L-rhamnose <=> dTDP-L-rhamnose. dTDP-L-rhamnose + NADP+ <=> dTDP-4-dehydro-beta-L-rhamnose + NADPH + H+ (R02777, EC 1.1.1.133). Catalysed by dTDP-4-dehydrorhamnose reductase: rfbD (NCTC10297_01236).

## Phenylalanine biosynthesis, chorismate => phenylpyruvate => phenylalanine (module M00024, complete in this genome)
Step 1: Chorismate <=> Prephenate (R01715, EC 5.4.99.5). Catalysed by chorismate mutase / prephenate dehydratase: pheA (NCTC10297_01615).
Step 2: Prephenate <=> Phenylpyruvate. Prephenate <=> Phenylpyruvate + H2O + CO2 (R01373, EC 4.2.1.51). Catalysed by chorismate mutase / prephenate dehydratase: pheA.
Step 3: Phenylpyruvate <=> L-Phenylalanine. L-Phenylalanine + 2-Oxoglutarate <=> Phenylpyruvate + L-Glutamate (R00694, EC 2.6.1.57, 2.6.1.9). Catalysed by histidinol-phosphate aminotransferase: hisC; aromatic-amino-acid transaminase: tyrB (NCTC10297_00369).

## Tyrosine biosynthesis, chorismate => arogenate => tyrosine (module M00040, complete in this genome)
Step 1: Chorismate <=> Prephenate. Reaction R01715 (pheA), as in step 1 of module M00024.
Step 2: Prephenate <=> L-Arogenate. Oxaloacetate + L-Arogenate <=> L-Aspartate + Prephenate (R01731, EC 2.6.1.57). Catalysed by aromatic-amino-acid transaminase: tyrB.
Step 3: L-Arogenate <=> L-Tyrosine. L-Arogenate + NAD+ <=> L-Tyrosine + CO2 + NADH + H+ (R00732, EC 1.3.1.43). Catalysed by cyclohexadieny/prephenate dehydrogenase / 3-phosphoshikimate 1-carboxyvinyltransferase: aroA.

## Cysteine biosynthesis, serine => cysteine (module M00021, complete in this genome)
Step 1: L-Serine <=> O-Acetyl-L-serine. L-Serine + Acetyl-CoA <=> O-Acetyl-L-serine + CoA (R00586, EC 2.3.1.30). Catalysed by serine O-acetyltransferase: cysE (NCTC10297_01371).
Step 2: O-Acetyl-L-serine + Hydrogen sulfide <=> L-Cysteine. O-Acetyl-L-serine + Hydrogen sulfide <=> L-Cysteine + Acetate (R00897, EC 2.5.1.47). Catalysed by cysteine synthase: cysK (NCTC10297_00387).

## Riboflavin biosynthesis, plants and bacteria, GTP => riboflavin/FMN/FAD (module M00125, partly present)
Step 1: GTP <=> 2,5-Diamino-6-(5-phospho-D-ribosylamino)pyrimidin-4(3H)-one. GTP + 4 H2O <=> Formate + 2,5-Diamino-6-(5-phospho-D-ribosylamino)pyrimidin-4(3H)-one + 2 Orthophosphate (R00425, EC 3.5.4.25). Catalysed by GTP cyclohydrolase II: ribA (NCTC10297_00754); 3,4-dihydroxy 2-butanone 4-phosphate synthase / GTP cyclohydrolase II: ribBA (NCTC10297_00520).
Step 2: 2,5-Diamino-6-(5-phospho-D-ribosylamino)pyrimidin-4(3H)-one <=> 5-Amino-6-(5'-phosphoribosylamino)uracil. 2,5-Diamino-6-(5-phospho-D-ribosylamino)pyrimidin-4(3H)-one + H2O <=> 5-Amino-6-(5'-phosphoribosylamino)uracil + Ammonia (R03459, EC 3.5.4.26). Catalysed by diaminohydroxyphosphoribosylaminopyrimidine deaminase / 5-amino-6-(5-phosphoribosylamino)uracil reductase: ribD (NCTC10297_00511).
Step 3: 5-Amino-6-(5'-phosphoribosylamino)uracil <=> 5-Amino-6-(5'-phospho-D-ribitylamino)uracil. 5-Amino-6-(5'-phospho-D-ribitylamino)uracil + NADP+ <=> 5-Amino-6-(5'-phosphoribosylamino)uracil + NADPH + H+ (R03458, EC 1.1.1.193). Catalysed by diaminohydroxyphosphoribosylaminopyrimidine deaminase / 5-amino-6-(5-phosphoribosylamino)uracil reductase: ribD.
Step 4: 5-Amino-6-(5'-phospho-D-ribitylamino)uracil <=> 5-Amino-6-(1-D-ribitylamino)uracil. Reaction R07280. No gene is listed for this step.
Step 5: New starting compound: D-Ribulose 5-phosphate <=> L-3,4-Dihydroxybutan-2-one 4-phosphate. D-Ribulose 5-phosphate <=> L-3,4-Dihydroxybutan-2-one 4-phosphate + Formate (R07281, EC 4.1.99.12). Catalysed by 3,4-dihydroxy 2-butanone 4-phosphate synthase / GTP cyclohydrolase II: ribBA.
Step 6: 5-Amino-6-(1-D-ribitylamino)uracil + L-3,4-Dihydroxybutan-2-one 4-phosphate <=> 6,7-Dimethyl-8-(D-ribityl)lumazine. 5-Amino-6-(1-D-ribitylamino)uracil + L-3,4-Dihydroxybutan-2-one 4-phosphate <=> 6,7-Dimethyl-8-(D-ribityl)lumazine + 2 H2O + Orthophosphate (R04457, EC 2.5.1.78). Catalysed by 6,7-dimethyl-8-ribityllumazine synthase: ribH (NCTC10297_00352).
Step 7: 6,7-Dimethyl-8-(D-ribityl)lumazine <=> Riboflavin. 2 6,7-Dimethyl-8-(D-ribityl)lumazine <=> Riboflavin + 5-Amino-6-(1-D-ribitylamino)uracil (R00066, EC 2.5.1.9). Catalysed by riboflavin synthase: ribE (NCTC10297_00512).
Step 8: Riboflavin <=> FMN. ATP + Riboflavin <=> ADP + FMN (R00549, EC 2.7.1.26). Catalysed by riboflavin kinase / FMN adenylyltransferase: ribF (NCTC10297_00083).
Step 9: FMN <=> FAD. ATP + FMN <=> Diphosphate + FAD (R00161, EC 2.7.7.2). Catalysed by riboflavin kinase / FMN adenylyltransferase: ribF.

## C5 isoprenoid biosynthesis, non-mevalonate pathway (module M00096, partly present)
Step 1: D-Glyceraldehyde 3-phosphate + Pyruvate <=> 1-Deoxy-D-xylulose 5-phosphate. Pyruvate + D-Glyceraldehyde 3-phosphate <=> 1-Deoxy-D-xylulose 5-phosphate + CO2 (R05636, EC 2.2.1.7). Catalysed by 1-deoxy-D-xylulose-5-phosphate synthase: dxs (NCTC10297_00755).
Step 2: 1-Deoxy-D-xylulose 5-phosphate <=> 2-C-Methyl-D-erythritol 4-phosphate. 2-C-Methyl-D-erythritol 4-phosphate + NADP+ <=> 1-Deoxy-D-xylulose 5-phosphate + NADPH + H+ (R05688, EC 1.1.1.267). Catalysed by 1-deoxy-D-xylulose-5-phosphate reductoisomerase: dxr (NCTC10297_01091).
Step 3: 2-C-Methyl-D-erythritol 4-phosphate <=> 4-(Cytidine 5'-diphospho)-2-C-methyl-D-erythritol. 2-C-Methyl-D-erythritol 4-phosphate + CTP <=> 4-(Cytidine 5'-diphospho)-2-C-methyl-D-erythritol + Diphosphate (R05633, EC 2.7.7.60). Catalysed by 2-C-methyl-D-erythritol 4-phosphate cytidylyltransferase: ispD (NCTC10297_01059).
Step 4: 4-(Cytidine 5'-diphospho)-2-C-methyl-D-erythritol <=> 2-Phospho-4-(cytidine 5'-diphospho)-2-C-methyl-D-erythritol. 4-(Cytidine 5'-diphospho)-2-C-methyl-D-erythritol + ATP <=> 2-Phospho-4-(cytidine 5'-diphospho)-2-C-methyl-D-erythritol + ADP (R05634, EC 2.7.1.148). Catalysed by 4-diphosphocytidyl-2-C-methyl-D-erythritol kinase: ispE (NCTC10297_00309).
Step 5: 2-Phospho-4-(cytidine 5'-diphospho)-2-C-methyl-D-erythritol <=> 2-C-Methyl-D-erythritol 2,4-cyclodiphosphate. 2-Phospho-4-(cytidine 5'-diphospho)-2-C-methyl-D-erythritol <=> 2-C-Methyl-D-erythritol 2,4-cyclodiphosphate + CMP (R05637, EC 4.6.1.12). Catalysed by 2-C-methyl-D-erythritol 2,4-cyclodiphosphate synthase: ispF (NCTC10297_01132).
Step 6: 2-C-Methyl-D-erythritol 2,4-cyclodiphosphate <=> 1-Hydroxy-2-methyl-2-butenyl 4-diphosphate. 2-C-Methyl-D-erythritol 2,4-cyclodiphosphate + 2 Reduced ferredoxin <=> 1-Hydroxy-2-methyl-2-butenyl 4-diphosphate + H2O + 2 Oxidized ferredoxin (R08689, EC 1.17.7.1). Catalysed by (E)-4-hydroxy-3-methylbut-2-enyl-diphosphate synthase: ispG (NCTC10297_01381). Alternatively: 1-Hydroxy-2-methyl-2-butenyl 4-diphosphate + H2O + Oxidized flavodoxin <=> 2-C-Methyl-D-erythritol 2,4-cyclodiphosphate + Reduced flavodoxin (R10859, EC 1.17.7.3). Catalysed by (E)-4-hydroxy-3-methylbut-2-enyl-diphosphate synthase: ispG.
Step 7: 1-Hydroxy-2-methyl-2-butenyl 4-diphosphate <=> Isopentenyl diphosphate. 1-Hydroxy-2-methyl-2-butenyl 4-diphosphate + 2 Reduced ferredoxin + 2 H+ <=> Isopentenyl diphosphate + 2 Oxidized ferredoxin + H2O (R05884, EC 1.17.7.4). Catalysed by 4-hydroxy-3-methylbut-2-en-1-yl diphosphate reductase: ispH (NCTC10297_00072).
Step 8: Isopentenyl diphosphate <=> Dimethylallyl diphosphate. Reaction R01123. No gene is listed for this step.

## Lysine biosynthesis, DAP aminotransferase pathway, aspartate => lysine (module M00527, partly present)
Step 1: L-Aspartate <=> 4-Phospho-L-aspartate. Reaction R00480 (lysC), as in step 1 of module M00018.
Step 2: 4-Phospho-L-aspartate <=> L-Aspartate 4-semialdehyde. Reaction R02291 (asd), as in step 2 of module M00018.
Step 3: L-Aspartate 4-semialdehyde <=> (2S,4S)-4-Hydroxy-2,3,4,5-tetrahydrodipicolinate. L-Aspartate 4-semialdehyde + Pyruvate <=> (2S,4S)-4-Hydroxy-2,3,4,5-tetrahydrodipicolinate + H2O (R10147, EC 4.3.3.7). Catalysed by 4-hydroxy-tetrahydrodipicolinate synthase: dapA_1 (NCTC10297_00800), dapA_2 (NCTC10297_01221).
Step 4: (2S,4S)-4-Hydroxy-2,3,4,5-tetrahydrodipicolinate <=> 2,3,4,5-Tetrahydrodipicolinate. 2,3,4,5-Tetrahydrodipicolinate + NAD+ + H2O <=> (2S,4S)-4-Hydroxy-2,3,4,5-tetrahydrodipicolinate + NADH + H+ (R04198, EC 1.17.1.8). Catalysed by 4-hydroxy-tetrahydrodipicolinate reductase: dapB (NCTC10297_00420). Alternatively: 2,3,4,5-Tetrahydrodipicolinate + NADP+ + H2O <=> (2S,4S)-4-Hydroxy-2,3,4,5-tetrahydrodipicolinate + NADPH + H+ (R04199, EC 1.17.1.8). Catalysed by 4-hydroxy-tetrahydrodipicolinate reductase: dapB.
Step 5: 2,3,4,5-Tetrahydrodipicolinate <=> LL-2,6-Diaminoheptanedioate. Reaction R07613. No gene is listed for this step.
Step 6: LL-2,6-Diaminoheptanedioate <=> meso-2,6-Diaminoheptanedioate (R02735, EC 5.1.1.7). Catalysed by diaminopimelate epimerase: dapF (NCTC10297_01977).
Step 7: meso-2,6-Diaminoheptanedioate <=> L-Lysine. meso-2,6-Diaminoheptanedioate <=> L-Lysine + CO2 (R00451, EC 4.1.1.20). Catalysed by diaminopimelate decarboxylase: lysA (NCTC10297_01975).

## Ubiquinone biosynthesis, prokaryotes, chorismate (+ polyprenyl-PP) => ubiquinol (module M00117, partly present)
Step 1: Chorismate <=> 4-Hydroxybenzoate. 4-Hydroxybenzoate + Pyruvate <=> Chorismate (R01302, EC 4.1.3.40). Catalysed by chorismate lyase: ubiC (NCTC10297_00216).
Step 2: 4-Hydroxybenzoate + all-trans-Polyprenyl diphosphate <=> 4-Hydroxy-3-polyprenylbenzoate. all-trans-Polyprenyl diphosphate + 4-Hydroxybenzoate <=> 4-Hydroxy-3-polyprenylbenzoate + Diphosphate (R05000, EC 2.5.1.39). Catalysed by 4-hydroxybenzoate polyprenyltransferase: ubiA (NCTC10297_01037).
Step 3: 4-Hydroxy-3-polyprenylbenzoate <=> 2-Polyprenylphenol. Reaction R04985. No gene is listed for this step.
Step 4: 2-Polyprenylphenol <=> 2-Polyprenyl-6-hydroxyphenol. 2-Polyprenylphenol + NADPH + H+ + Oxygen <=> 2-Polyprenyl-6-hydroxyphenol + NADP+ + H2O (R08768, EC 1.14.13.240). Catalysed by 2-polyprenylphenol 6-hydroxylase: ubiF (NCTC10297_01253).
Step 5: 2-Polyprenyl-6-hydroxyphenol <=> 2-Polyprenyl-6-methoxyphenol. 2-Polyprenyl-6-hydroxyphenol + S-Adenosyl-L-methionine <=> 2-Polyprenyl-6-methoxyphenol + S-Adenosyl-L-homocysteine (R08769, EC 2.1.1.222). Catalysed by 2-polyprenyl-6-hydroxyphenyl methylase / 3-demethylubiquinone-9 3-methyltransferase: ubiG (NCTC10297_00375).
Step 6: 2-Polyprenyl-6-methoxyphenol <=> 2-Methoxy-6-all-trans-polyprenyl-1,4-benzoquinol. 2-Polyprenyl-6-methoxyphenol + Oxygen <=> 2-Methoxy-6-all-trans-polyprenyl-1,4-benzoquinol + H2O (R12658, EC 1.14.13.-). Catalysed by 2-octaprenyl-6-methoxyphenol hydroxylase: ubiH_1 (NCTC10297_01815).
Step 7: 2-Methoxy-6-all-trans-polyprenyl-1,4-benzoquinol <=> 5-Methoxy-2-methyl-3-(all-trans-polyprenyl)benzene-1,4-diol. S-Adenosyl-L-methionine + 2-Methoxy-6-all-trans-polyprenyl-1,4-benzoquinol <=> S-Adenosyl-L-homocysteine + 5-Methoxy-2-methyl-3-(all-trans-polyprenyl)benzene-1,4-diol (R09737, EC 2.1.1.201). Catalysed by demethylmenaquinone methyltransferase / 2-methoxy-6-polyprenyl-1,4-benzoquinol methylase: ubiE (NCTC10297_01806).
Step 8: 5-Methoxy-2-methyl-3-(all-trans-polyprenyl)benzene-1,4-diol <=> 3-Demethylubiquinol. Reaction R12067. No gene is listed for this step.
Step 9: 3-Demethylubiquinol <=> Ubiquinol. S-Adenosyl-L-methionine + 3-Demethylubiquinol <=> S-Adenosyl-L-homocysteine + Ubiquinol (R12657, EC 2.1.1.64). Catalysed by 2-polyprenyl-6-hydroxyphenyl methylase / 3-demethylubiquinone-9 3-methyltransferase: ubiG.

## Ornithine-ammonia cycle (module M00978, partly present)
Step 1: Ammonia <=> L-Glutamine. ATP + L-Glutamate + Ammonia <=> ADP + Orthophosphate + L-Glutamine (R00253, EC 6.3.1.2). Catalysed by glutamine synthetase: glnA (NCTC10297_01252).
Step 2: L-Glutamine <=> Carbamoyl phosphate. 2 ATP + L-Glutamine + HCO3- + H2O <=> 2 ADP + Orthophosphate + L-Glutamate + Carbamoyl phosphate (R00575, EC 6.3.5.5). Catalysed by carbamoyl-phosphate synthase large subunit: carB (NCTC10297_01198); carbamoyl-phosphate synthase small subunit: carA (NCTC10297_01197).
Step 3: Carbamoyl phosphate <=> L-Citrulline. Carbamoyl phosphate + L-Ornithine <=> Orthophosphate + L-Citrulline (R01398, EC 2.1.3.3). Catalysed by ornithine carbamoyltransferase: argF (NCTC10297_01442).
Step 4: L-Citrulline <=> N-(L-Arginino)succinate. ATP + L-Citrulline + L-Aspartate <=> AMP + Diphosphate + N-(L-Arginino)succinate (R01954, EC 6.3.4.5). Catalysed by argininosuccinate synthase: argG (NCTC10297_01043).
Step 5: N-(L-Arginino)succinate <=> L-Arginine. N-(L-Arginino)succinate <=> Fumarate + L-Arginine (R01086, EC 4.3.2.1). Catalysed by argininosuccinate lyase: argH (NCTC10297_00488).
Step 6: L-Arginine <=> CO2 + Ammonia. Reaction R13308. No gene is listed for this step.

## Pantothenate biosynthesis, valine/L-aspartate => pantothenate (module M00119, partly present)
Step 1: L-Valine <=> 3-Methyl-2-oxobutanoic acid. Reaction R01214 (ilvE), as in step 5 of module M00019.
Step 2: 3-Methyl-2-oxobutanoic acid <=> 2-Dehydropantoate. 5,10-Methylenetetrahydrofolate + 3-Methyl-2-oxobutanoic acid + H2O <=> Tetrahydrofolate + 2-Dehydropantoate (R01226, EC 2.1.2.11). Catalysed by 3-methyl-2-oxobutanoate hydroxymethyltransferase: panB (NCTC10297_00382).
Step 3: 2-Dehydropantoate <=> (R)-Pantoate. Reaction R02472. No gene is listed for this step.
Step 4: New starting compound: L-Aspartate <=> beta-Alanine. L-Aspartate <=> beta-Alanine + CO2 (R00489, EC 4.1.1.11). Catalysed by aspartate 1-decarboxylase: panD (NCTC10297_01449).
Step 5: (R)-Pantoate + beta-Alanine <=> Pantothenate. ATP + (R)-Pantoate + beta-Alanine <=> AMP + Diphosphate + Pantothenate (R02473, EC 6.3.2.1). Catalysed by pantoate--beta-alanine ligase: panC (NCTC10297_00381).

## C10-C20 isoprenoid biosynthesis, bacteria (module M00364, partly present)
Step 1: Dimethylallyl diphosphate + Isopentenyl diphosphate <=> Geranyl diphosphate. Dimethylallyl diphosphate + Isopentenyl diphosphate <=> Diphosphate + Geranyl diphosphate (R01658, EC 2.5.1.1). Catalysed by farnesyl diphosphate synthase: ispA (NCTC10297_00100).
Step 2: Geranyl diphosphate + Isopentenyl diphosphate <=> trans,trans-Farnesyl diphosphate. Geranyl diphosphate + Isopentenyl diphosphate <=> Diphosphate + trans,trans-Farnesyl diphosphate (R02003, EC 2.5.1.10). Catalysed by farnesyl diphosphate synthase: ispA.
Step 3: trans,trans-Farnesyl diphosphate + Isopentenyl diphosphate <=> Geranylgeranyl diphosphate. Reaction R02061. No gene is listed for this step.

## Further reactions
- 3-Oxo-OPC8-CoA <=> OPC6-CoA. OPC6-CoA + Acetyl-CoA <=> CoA + 3-Oxo-OPC8-CoA (R07891, EC 2.3.1.16). Catalysed by acetyl-CoA acyltransferase: fadA (NCTC10297_00568).
- 3-Oxo-OPC6-CoA <=> OPC4-CoA. OPC4-CoA + Acetyl-CoA <=> CoA + 3-Oxo-OPC6-CoA (R07895, EC 2.3.1.16). Catalysed by acetyl-CoA acyltransferase: fadA.
